One subsystem of AGORA2 Salmonella enterica subsp enterica serovar Agona str 03 O 05, a genome-scale metabolic model of Salmonella enterica subsp enterica serovar Agona str 03 O 05, version 2.01: 4 reactions and 7 genes.

- (R)-5-Diphosphomevalonate + ATP -> ADP + CO2 + Isopentenyl diphosphate + phosphate in the cytosol. Diphosphomevalonate Decarboxylase, Cytosol, encoded by WP_000137618.1.
- Isopentenyl diphosphate <-> Dimethylallyl diphosphate in the cytosol. Isopentenyl-Diphosphate D-Isomerase (EC 5.3.3.2), encoded by WP_000133992.1 or SA03_RS08265.
- Farnesyl diphosphate <-> alpha-Farnesene + Diphosphate in the cytosol. (2E,6E)-farnesyl-diphosphate diphosphate-lyase(alpha-farnesene-forming), encoded by WP_000918457.1 or SA03_RS21460.
- ATP + (R)-mevalonate -> (R)-5-phosphonatomevalonate(3-) + ADP + H+ in the cytosol. Mevalonate Kinase (ATP) Cytosol, encoded by WP_001219283.1 or SA03_RS22260.

Genes: WP_000137618.1, WP_000918457.1, SA03_RS21460, WP_000133992.1, SA03_RS08265, WP_001219283.1, SA03_RS22260

Subsystem: Squalene and cholesterol synthesis